AGORA2 Pseudomonas fragi A22: Transport, periplasmatic (part 1 of 2)
Organism: Pseudomonas fragi A22
307 reactions.
Reactions are grouped by the subsystem they have in other AGORA2 strains.

1. meso-2,6-Diaminoheptanedioate diffusion extracellular to periplasm
   meso-2,6-Diaminoheptanedioate [extracellular] <=> meso-2,6-Diaminoheptanedioate [periplasm]

2. meso-2,6-Diaminoheptanedioate transport via proton symport, reversible, periplasmatic
   meso-2,6-Diaminoheptanedioate [periplasm] + H+ [periplasm] <=> meso-2,6-Diaminoheptanedioate [cytoplasm] + H+ [cytoplasm]

3. 2-Hydroxyphenylacetate diffusion extracellular to periplasm
   2-Hydroxyphenylacetate [extracellular] <=> 2-Hydroxyphenylacetate [periplasm]

4. 2-Hydroxyphenylacetate transport in via proton symport reversible, periplasmatic
   2-Hydroxyphenylacetate [periplasm] + H+ [periplasm] <=> 2-Hydroxyphenylacetate [cytoplasm] + H+ [cytoplasm]

5. 4-Aminobutanoate diffusion extracellular to periplasm
   4-Aminobutanoate [extracellular] <=> 4-Aminobutanoate [periplasm]

6. Transport of 4-Aminobutyrate  via Proton Symport, Reversible, periplasmatic
   4-Aminobutanoate [periplasm] + H+ [periplasm] <=> 4-Aminobutanoate [cytoplasm] + H+ [cytoplasm]

7. 5-Fluorouracil diffusion extracellular to periplasm
   5-Fluorouracil [extracellular] <=> 5-Fluorouracil [periplasm]

8. 5-Fluorouracil transport via Faciliated Diffusion, periplasmatic
   5-Fluorouracil [periplasm] <=> 5-Fluorouracil [cytoplasm]

9. acetoacetate diffusion extracellular to periplasm
   Acetoacetate [extracellular] <=> Acetoacetate [periplasm]

10. Acetoacetate Transport via Proton Symport, periplasmatic
   Acetoacetate [periplasm] + H+ [periplasm] <=> Acetoacetate [cytoplasm] + H+ [cytoplasm]

11. N-acetyl-D-glucosamine diffusion extracellular to periplasm
   N-acetyl-D-glucosamine [extracellular] <=> N-acetyl-D-glucosamine [periplasm]

12. N-Acetyl-D-glucosamine transport via PEP:Pyr PTS, periplasmatic
   N-acetyl-D-glucosamine [periplasm] + Phosphoenolpyruvate [cytoplasm] => N-acetyl-D-glucosamine 6-phosphate(2-) [cytoplasm] + Pyruvate [cytoplasm]

13. acetate diffusion extracellular to periplasm
   Acetate [extracellular] <=> Acetate [periplasm]

14. acetate transporter, periplasmatic
   Acetate [periplasm] <=> Acetate [cytoplasm]

15. Adenosylcobalamin diffusion extracellular to periplasm
   Adenosylcobalamin [extracellular] <=> Adenosylcobalamin [periplasm]

16. Adenosylcobalamin transport via ABC system, periplasmatic
   Adenosylcobalamin [periplasm] + ATP [cytoplasm] + H2O [cytoplasm] => Adenosylcobalamin [cytoplasm] + ADP [cytoplasm] + H+ [cytoplasm] + phosphate [cytoplasm]

17. 2-Oxoglutarate diffusion extracellular to periplasm
   2-Oxoglutarate [extracellular] <=> 2-Oxoglutarate [periplasm]

18. 2-oxoglutarate reversible transport via symport, periplasmatic
   2-Oxoglutarate [periplasm] + H+ [periplasm] <=> 2-Oxoglutarate [cytoplasm] + H+ [cytoplasm]

19. L-alanyl-L-aspartate diffusion extracellular to periplasm
   L-alanyl-L-aspartate [extracellular] <=> L-alanyl-L-aspartate [periplasm]

20. L-alanyl-L-aspartate transport via ABC system, periplasmatic
   L-alanyl-L-aspartate [periplasm] + ATP [cytoplasm] + H2O [cytoplasm] => ADP [cytoplasm] + L-alanyl-L-aspartate [cytoplasm] + H+ [cytoplasm] + phosphate [cytoplasm]

21. L-alanyl-L-glutamine diffusion extracellular to periplasm
   L-alanyl-L-glutamine [extracellular] <=> L-alanyl-L-glutamine [periplasm]

22. L-alanyl-L-glutamine transport via ABC system, periplasmatic
   L-alanyl-L-glutamine [periplasm] + ATP [cytoplasm] + H2O [cytoplasm] => ADP [cytoplasm] + L-alanyl-L-glutamine [cytoplasm] + H+ [cytoplasm] + phosphate [cytoplasm]

23. L-alanyl-L-glutamate diffusion extracellular to periplasm
   L-alanyl-L-glutamate [extracellular] <=> L-alanyl-L-glutamate [periplasm]

24. L-alanyl-L-glutamate transport via ABC system, periplasmatic
   L-alanyl-L-glutamate [periplasm] + ATP [cytoplasm] + H2O [cytoplasm] => ADP [cytoplasm] + L-alanyl-L-glutamate [cytoplasm] + H+ [cytoplasm] + phosphate [cytoplasm]

25. L-alanylglycine diffusion extracellular to periplasm
   L-alanylglycine [extracellular] <=> L-alanylglycine [periplasm]

26. L-alanylglycine transport via ABC system, periplasmatic
   L-alanylglycine [periplasm] + ATP [cytoplasm] + H2O [cytoplasm] => ADP [cytoplasm] + L-alanylglycine [cytoplasm] + H+ [cytoplasm] + phosphate [cytoplasm]

27. L-alanyl-L-histidine diffusion extracellular to periplasm
   L-alanyl-L-histidine [extracellular] <=> L-alanyl-L-histidine [periplasm]

28. L-alanyl-L-histidine transport via ABC system, periplasmatic
   L-alanyl-L-histidine [periplasm] + ATP [cytoplasm] + H2O [cytoplasm] => ADP [cytoplasm] + L-alanyl-L-histidine [cytoplasm] + H+ [cytoplasm] + phosphate [cytoplasm]

29. L-alanyl-L-leucine diffusion extracellular to periplasm
   L-alanyl-L-leucine [extracellular] <=> L-alanyl-L-leucine [periplasm]

30. L-alanyl-L-leucine transport via ABC system, periplasmatic
   L-alanyl-L-leucine [periplasm] + ATP [cytoplasm] + H2O [cytoplasm] => ADP [cytoplasm] + L-alanyl-L-leucine [cytoplasm] + H+ [cytoplasm] + phosphate [cytoplasm]

31. L-alanyl-L-threonine diffusion extracellular to periplasm
   L-alanyl-L-threonine [extracellular] <=> L-alanyl-L-threonine [periplasm]

32. L-alanyl-L-threonine transport via ABC system, periplasmatic
   L-alanyl-L-threonine [periplasm] + ATP [cytoplasm] + H2O [cytoplasm] => ADP [cytoplasm] + L-alanyl-L-threonine [cytoplasm] + H+ [cytoplasm] + phosphate [cytoplasm]

33. D-alanine diffusion extracellular to periplasm
   D-alanine [extracellular] <=> D-alanine [periplasm]

34. D-Alanine Transport via Proton Symport, periplasmatic
   D-alanine [periplasm] + H+ [periplasm] <=> D-alanine [cytoplasm] + H+ [cytoplasm]

35. Allantoin diffusion extracellular to periplasm
   Allantoin [extracellular] <=> Allantoin [periplasm]

36. Allatoin transport in via proton symport, periplasmatic
   Allantoin [periplasm] + H+ [periplasm] <=> Allantoin [cytoplasm] + H+ [cytoplasm]

37. L-arabinose diffusion extracellular to periplasm
   L-arabinose [extracellular] <=> L-arabinose [periplasm]

38. L-arabinose transport via ABC system, periplasmatic, EC 3.6.3.17
   L-arabinose [periplasm] + ATP [cytoplasm] + H2O [cytoplasm] => ADP [cytoplasm] + L-arabinose [cytoplasm] + H+ [cytoplasm] + phosphate [cytoplasm]

39. Arbutin diffusion extracellular to periplasm
   Arbutin [extracellular] <=> Arbutin [periplasm]

40. arbutin transport via PEP:Pyr PTS, periplasmatic
   Arbutin [periplasm] + Phosphoenolpyruvate [cytoplasm] => Arbutin 6-phosphate [cytoplasm] + Pyruvate [cytoplasm]

41. L-arginine diffusion extracellular to periplasm
   L-arginine [extracellular] <=> L-arginine [periplasm]

42. L-arginine transport via ABC system, periplasmatic, EC 3.6.3.21
   L-arginine [periplasm] + ATP [cytoplasm] + H2O [cytoplasm] => ADP [cytoplasm] + L-arginine [cytoplasm] + H+ [cytoplasm] + phosphate [cytoplasm]

43. Y+Lat2 Utilized Transport, periplasmatic
   L-arginine [periplasm] + Ornithine [cytoplasm] <=> L-arginine [cytoplasm] + Ornithine [periplasm]

44. ornithine transport via ABC system, periplasmatic, EC 3.6.3.21
   ATP [cytoplasm] + H2O [cytoplasm] + Ornithine [periplasm] => ADP [cytoplasm] + H+ [cytoplasm] + Ornithine [cytoplasm] + phosphate [cytoplasm]

45. Ornithine diffusion extracellular to periplasm
   Ornithine [extracellular] <=> Ornithine [periplasm]

46. arsenite diffusion extracellular to periplasm
   arsenite [extracellular] <=> arsenite [periplasm]

47. arsenite transport via diffusion, periplasmatic
   arsenite [periplasm] <=> arsenite [cytoplasm]

48. arsenate diffusion extracellular to periplasm
   arsenate [extracellular] <=> arsenate [periplasm]

49. Arsenate transport via permease, periplasmatic
   arsenate [periplasm] <=> arsenate [cytoplasm]

50. L-aspartate diffusion extracellular to periplasm
   L-aspartate [extracellular] <=> L-aspartate [periplasm]

51. L-aspartate transport via ABC system, periplasmatic, EC 3.6.3.21
   L-aspartate [periplasm] + ATP [cytoplasm] + H2O [cytoplasm] => ADP [cytoplasm] + L-aspartate [cytoplasm] + H+ [cytoplasm] + phosphate [cytoplasm]

52. L-aspartate reversible transport via proton symport, periplasmatic
   L-aspartate [periplasm] + H+ [periplasm] <=> L-aspartate [cytoplasm] + H+ [cytoplasm]

53. Aspartate transport via proton symport (2 H) irreversible, periplasmatic
   L-aspartate [periplasm] + 2 H+ [periplasm] => L-aspartate [cytoplasm] + 2 H+ [cytoplasm]

54. (R)-3-hydroxybutyrate diffusion extracellular to periplasm
   (R)-3-hydroxybutyrate [extracellular] <=> (R)-3-hydroxybutyrate [periplasm]

55. Transport of (R)-3-hydroxybutanoate [extraorganism-cytosol](passive), periplasmatic
   (R)-3-hydroxybutyrate [periplasm] <=> (R)-3-hydroxybutyrate [cytoplasm]

56. butanesulfonate diffusion extracellular to periplasm
   butanesulfonate [extracellular] <=> butanesulfonate [periplasm]

57. butanesulfonate transport via ABC system, periplasmatic
   ATP [cytoplasm] + butanesulfonate [periplasm] + H2O [cytoplasm] => ADP [cytoplasm] + butanesulfonate [cytoplasm] + H+ [cytoplasm] + phosphate [cytoplasm]

58. butyrate diffusion extracellular to periplasm
   Butyrate [extracellular] <=> Butyrate [periplasm]

59. Butyrate Transport via Proton Symport, Reversible, periplasmatic
   Butyrate [periplasm] + H+ [periplasm] <=> Butyrate [cytoplasm] + H+ [cytoplasm]

60. Benzamide transport via proton symport, periplasm
   Benzamide [periplasm] + H+ [periplasm] <=> Benzamide [cytoplasm] + H+ [cytoplasm]

61. beta-glucuronidase reaction product export Benzoate, periplasmatic
   benzoate [cytoplasm] => benzoate [periplasm]

62. benzoate diffusion extracellular to periplasm
   benzoate [extracellular] <=> benzoate [periplasm]

63. calcium(2+) diffusion extracellular to periplasm, EC 3.6.3.8
   calcium(2+) [extracellular] <=> calcium(2+) [periplasm]

64. Calcium transport via proton antiport, irreversible, periplasmatic
   calcium(2+) [periplasm] + H+ [cytoplasm] => calcium(2+) [cytoplasm] + H+ [periplasm]

65. Cob(I)alamin diffusion extracellular to periplasm
   Cob(I)alamin [extracellular] <=> Cob(I)alamin [periplasm]

66. Cob(1)alamin transport via ABC system, periplasmatic, EC 3.6.3.33
   ATP [cytoplasm] + Cob(I)alamin [periplasm] + H2O [cytoplasm] => ADP [cytoplasm] + Cob(I)alamin [cytoplasm] + H+ [cytoplasm] + phosphate [cytoplasm]

67. Cob(II)alamin diffusion extracellular to periplasm
   Cob(II)alamin [extracellular] <=> Cob(II)alamin [periplasm]

68. Cob(II)alamin transport via ABC system, periplasmatic
   ATP [cytoplasm] + Cob(II)alamin [periplasm] + H2O [cytoplasm] => ADP [cytoplasm] + Cob(II)alamin [cytoplasm] + H+ [cytoplasm] + phosphate [cytoplasm]

69. cadmium transport out via ABC system, periplasmatic
   ATP [cytoplasm] + Cadmium [cytoplasm] + H2O [cytoplasm] => ADP [cytoplasm] + Cadmium [periplasm] + H+ [cytoplasm] + phosphate [cytoplasm]

70. cadmium transport out via antiport, reversible, periplasmatic
   Cadmium [cytoplasm] + H+ [periplasm] + potassium [periplasm] <=> Cadmium [periplasm] + H+ [cytoplasm] + potassium [cytoplasm]

71. Cadmium diffusion extracellular to periplasm
   Cadmium [extracellular] <=> Cadmium [periplasm]

72. potassium transport via uniport reversible (facilitated diffusion), periplasmatic
   potassium [periplasm] <=> potassium [cytoplasm]

73. potassium proton antiporter irreversible, periplasmatic
   H+ [periplasm] + potassium [cytoplasm] => H+ [cytoplasm] + potassium [periplasm]

74. potassium diffusion extracellular to periplasm
   potassium [extracellular] <=> potassium [periplasm]

75. ZN2t4, periplasmatic
   H+ [periplasm] + potassium [periplasm] + Zinc [cytoplasm] <=> H+ [cytoplasm] + potassium [cytoplasm] + Zinc [periplasm]

76. Zinc diffusion extracellular to periplasm
   Zinc [extracellular] <=> Zinc [periplasm]

77. zinc transport via ABC system, periplasmatic, EC 3.6.3.5
   ATP [cytoplasm] + H2O [cytoplasm] + Zinc [periplasm] => ADP [cytoplasm] + H+ [cytoplasm] + phosphate [cytoplasm] + Zinc [cytoplasm]

78. L-cysteinylglycine diffusion extracellular to periplasm
   L-cysteinylglycine [extracellular] <=> L-cysteinylglycine [periplasm]

79. L-cysteinylglycine transport via ABC system, periplasmatic
   ATP [cytoplasm] + L-cysteinylglycine [periplasm] + H2O [cytoplasm] => ADP [cytoplasm] + L-cysteinylglycine [cytoplasm] + H+ [cytoplasm] + phosphate [cytoplasm]

80. Choline diffusion extracellular to periplasm
   Choline [extracellular] <=> Choline [periplasm]

81. choline transport via proton symport, reversible, periplasmatic
   Choline [periplasm] + H+ [periplasm] <=> Choline [cytoplasm] + H+ [cytoplasm]

82. Citrate diffusion extracellular to periplasm
   Citrate [extracellular] <=> Citrate [periplasm]

83. iron (III) dicitrate transport via ABC system, periplasmatic
   ATP [cytoplasm] + 2 Citrate [periplasm] + Fe3+ [periplasm] + H2O [cytoplasm] => ADP [cytoplasm] + 2 Citrate [cytoplasm] + Fe3+ [cytoplasm] + H+ [cytoplasm] + phosphate [cytoplasm]

84. Chloride diffusion extracellular to periplasm
   Chloride [extracellular] <=> Chloride [periplasm]

85. Major Facilitator(MFS) TCDB:2.A.1.14.6, periplasmatic
   Chloride [periplasm] <=> Chloride [cytoplasm]

86. carbon dioxide diffusion extracellular to periplasm
   CO2 [extracellular] <=> CO2 [periplasm]

87. CO2 Transporter via Diffusion, periplasmatic
   CO2 [periplasm] <=> CO2 [cytoplasm]

88. Co2+ diffusion extracellular to periplasm
   Co2+ [extracellular] <=> Co2+ [periplasm]

89. cobalt transport in/out via permease (no H+), periplasmatic
   Co2+ [cytoplasm] <=> Co2+ [periplasm]

90. cytosine diffusion extracellular to periplasm
   cytosine [extracellular] <=> cytosine [periplasm]

91. cytosine transport in via proton symport, periplasmatic
   cytosine [periplasm] + H+ [periplasm] => cytosine [cytoplasm] + H+ [cytoplasm]

92. Cu2+ diffusion extracellular to periplasm
   Cu2+ [extracellular] <=> Cu2+ [periplasm]

93. Copper transport via ABC system, periplasmatic
   ATP [cytoplasm] + Cu2+ [periplasm] + H2O [cytoplasm] => ADP [cytoplasm] + Cu2+ [cytoplasm] + H+ [cytoplasm] + phosphate [cytoplasm]

94. Copper export via ATPase, periplasmatic
   ATP [cytoplasm] + Cu2+ [cytoplasm] + H2O [cytoplasm] => ADP [cytoplasm] + Cu2+ [periplasm] + H+ [cytoplasm] + phosphate [cytoplasm]

95. 5,6-Dihydro-5-fluorouracil diffusion extracellular to periplasm
   5,6-Dihydro-5-fluorouracil [extracellular] <=> 5,6-Dihydro-5-fluorouracil [periplasm]

96. 5,6-Dihydro 5-Fluoro Uracil Transport via Faciliated Diffusion, periplasmatic
   5,6-Dihydro-5-fluorouracil [periplasm] <=> 5,6-Dihydro-5-fluorouracil [cytoplasm]

97. 2-deoxy-D-ribose diffusion extracellular to periplasm
   2-deoxy-D-ribose [extracellular] <=> 2-deoxy-D-ribose [periplasm]

98. Deoxyribose transport via ABC system, periplasmatic
   ATP [cytoplasm] + 2-deoxy-D-ribose [periplasm] + H2O [cytoplasm] => ADP [cytoplasm] + 2-deoxy-D-ribose [cytoplasm] + H+ [cytoplasm] + phosphate [cytoplasm]

99. etha[c] diffusion extracellular to periplasm
   Ethanolamine [extracellular] <=> Ethanolamine [periplasm]

100. Ethanolamine transport in via proton symport, periplasmatic
   Ethanolamine [periplasm] + H+ [periplasm] => Ethanolamine [cytoplasm] + H+ [cytoplasm]

101. ethanesulfonate diffusion extracellular to periplasm
   ethanesulfonate [extracellular] <=> ethanesulfonate [periplasm]

102. ethanesulfonate transport via ABC system, periplasmatic
   ATP [cytoplasm] + ethanesulfonate [periplasm] + H2O [cytoplasm] => ADP [cytoplasm] + ethanesulfonate [cytoplasm] + H+ [cytoplasm] + phosphate [cytoplasm]

103. 5-Fluorocytosine diffusion extracellular to periplasm
   5-Fluorocytosine [extracellular] <=> 5-Fluorocytosine [periplasm]

104. 5-fluorocytosine transport via Faciliated Diffusion, periplasmatic
   5-Fluorocytosine [periplasm] <=> 5-Fluorocytosine [cytoplasm]

105. Fe2+ diffusion extracellular to periplasm
   Fe2+ [extracellular] <=> Fe2+ [periplasm]

106. iron (II) transport via ABC system, periplasmatic
   ATP [cytoplasm] + Fe2+ [periplasm] + H2O [cytoplasm] => ADP [cytoplasm] + Fe2+ [cytoplasm] + H+ [cytoplasm] + phosphate [cytoplasm]

107. Fe3+ diffusion extracellular to periplasm
   Fe3+ [extracellular] <=> Fe3+ [periplasm]

108. iron (III) transport via ABC system, periplasmatic, EC 3.6.3.30
   ATP [cytoplasm] + Fe3+ [periplasm] + H2O [cytoplasm] => ADP [cytoplasm] + Fe3+ [cytoplasm] + H+ [cytoplasm] + phosphate [cytoplasm]

109. iron III transport, periplasmatic
   Fe3+ [periplasm] => Fe3+ [cytoplasm]

110. Ferrichrome diffusion extracellular to periplasm
   Ferrichrome [extracellular] <=> Ferrichrome [periplasm]

111. Ferrichrome transport via ABC module, periplasmatic, EC 3.6.3.34
   ATP [cytoplasm] + Ferrichrome [periplasm] + H2O [cytoplasm] => ADP [cytoplasm] + Ferrichrome [cytoplasm] + H+ [cytoplasm] + phosphate [cytoplasm]

112. Folate diffusion extracellular to periplasm
   Folate [extracellular] <=> Folate [periplasm]

113. FOLt, periplasmatic
   Folate [periplasm] + H+ [periplasm] <=> Folate [cytoplasm] + H+ [cytoplasm]

114. D-Fructose diffusion extracellular to periplasm
   D-Fructose [extracellular] <=> D-Fructose [periplasm]

115. D-fructose transport via PEP:Pyr PTS, periplasmatic
   D-Fructose [periplasm] + Phosphoenolpyruvate [cytoplasm] => D-Fructose 1-phosphate [cytoplasm] + Pyruvate [cytoplasm]

116. Fumarate diffusion extracellular to periplasm
   Fumarate [extracellular] <=> Fumarate [periplasm]

117. Fumarate transport via proton symport (2 H), periplasmatic
   Fumarate [periplasm] + 2 H+ [periplasm] => Fumarate [cytoplasm] + 2 H+ [cytoplasm]

118. Fumarate transport via diffusion, periplasmatic
   Fumarate [cytoplasm] <=> Fumarate [periplasm]

119. D-Galactonate diffusion extracellular to periplasm
   D-Galactonate [extracellular] <=> D-Galactonate [periplasm]

120. D-galactonate transport via proton symport, reversible, periplasmatic
   D-Galactonate [periplasm] + H+ [periplasm] <=> D-Galactonate [cytoplasm] + H+ [cytoplasm]

121. D-Galactarate diffusion extracellular to periplasm
   D-Galactarate [extracellular] <=> D-Galactarate [periplasm]

122. galactarate transport in via proton symport, periplasmatic
   D-Galactarate [periplasm] + H+ [periplasm] <=> D-Galactarate [cytoplasm] + H+ [cytoplasm]

123. galactitol diffusion extracellular to periplasm
   galactitol [extracellular] <=> galactitol [periplasm]

124. Galactitol transport via PEP:Pyr PTS, periplasmatic
   galactitol [periplasm] + Phosphoenolpyruvate [cytoplasm] => Galactitol 1-phosphate [cytoplasm] + Pyruvate [cytoplasm]

125. D-Glucosamine diffusion extracellular to periplasm
   D-Glucosamine [extracellular] <=> D-Glucosamine [periplasm]

126. D-glucosamine transport via PEP:Pyr PTS, periplasmatic
   D-Glucosamine [periplasm] + Phosphoenolpyruvate [cytoplasm] => D-Glucosamine 6-phosphate [cytoplasm] + Pyruvate [cytoplasm]

127. D-gluconate diffusion extracellular to periplasm
   D-gluconate [extracellular] <=> D-gluconate [periplasm]

128. D-glucarate(2-) diffusion extracellular to periplasm
   D-glucarate(2-) [extracellular] <=> D-glucarate(2-) [periplasm]

129. glucarate transport in via proton symport, periplasmatic
   D-glucarate(2-) [periplasm] + H+ [periplasm] <=> D-glucarate(2-) [cytoplasm] + H+ [cytoplasm]

130. D-glucose diffusion extracellular to periplasm
   D-glucose [extracellular] <=> D-glucose [periplasm]

131. D-glucose transport via ABC system, periplasmatic, EC 3.6.3.17
   ATP [cytoplasm] + D-glucose [periplasm] + H2O [cytoplasm] => ADP [cytoplasm] + D-glucose [cytoplasm] + H+ [cytoplasm] + phosphate [cytoplasm]

132. D-glucose transport via PEP:Pyr PTS, periplasmatic
   D-glucose [periplasm] + Phosphoenolpyruvate [cytoplasm] => D-Glucose 6-phosphate [cytoplasm] + Pyruvate [cytoplasm]

133. L-glutamate diffusion extracellular to periplasm
   L-glutamate [extracellular] <=> L-glutamate [periplasm]

134. L-glutamate transport via ABC system, periplasmatic, EC 3.6.3.21
   ATP [cytoplasm] + L-glutamate [periplasm] + H2O [cytoplasm] => ADP [cytoplasm] + L-glutamate [cytoplasm] + H+ [cytoplasm] + phosphate [cytoplasm]

135. L-glutamate transport via proton symport, reversible, periplasmatic
   L-glutamate [periplasm] + H+ [periplasm] <=> L-glutamate [cytoplasm] + H+ [cytoplasm]

136. Major Facilitator (Mfs) Tcdb:2.A.18.6.3, periplasmatic
   L-glutamate [periplasm] + Sodium [periplasm] => L-glutamate [cytoplasm] + Sodium [cytoplasm]

137. Glycyl-L-asparagine diffusion extracellular to periplasm
   Glycyl-L-asparagine [extracellular] <=> Glycyl-L-asparagine [periplasm]

138. Glycyl-L-asparagine transport via ABC system, periplasmatic
   ATP [cytoplasm] + Glycyl-L-asparagine [periplasm] + H2O [cytoplasm] => ADP [cytoplasm] + Glycyl-L-asparagine [cytoplasm] + H+ [cytoplasm] + phosphate [cytoplasm]

139. Glycyl-L-aspartate diffusion extracellular to periplasm
   Glycyl-L-aspartate [extracellular] <=> Glycyl-L-aspartate [periplasm]

140. Glycyl-L-aspartate transport via ABC system, periplasmatic
   ATP [cytoplasm] + Glycyl-L-aspartate [periplasm] + H2O [cytoplasm] => ADP [cytoplasm] + Glycyl-L-aspartate [cytoplasm] + H+ [cytoplasm] + phosphate [cytoplasm]

141. glycine betaine diffusion extracellular to periplasm
   glycine betaine [extracellular] <=> glycine betaine [periplasm]

142. Glycine betaine transport via ABC system, periplasmatic
   ATP [cytoplasm] + glycine betaine [periplasm] + H2O [cytoplasm] => ADP [cytoplasm] + glycine betaine [cytoplasm] + H+ [cytoplasm] + phosphate [cytoplasm]

143. Glycerol 3-phosphate diffusion extracellular to periplasm
   Glycerol 3-phosphate [extracellular] <=> Glycerol 3-phosphate [periplasm]

144. glycerol-3-phosphate transport in via proton symport irreversible, periplasmatic
   Glycerol 3-phosphate [periplasm] + H+ [periplasm] => Glycerol 3-phosphate [cytoplasm] + H+ [cytoplasm]

145. Gly-Cys diffusion extracellular to periplasm
   Gly-Cys [extracellular] <=> Gly-Cys [periplasm]

146. Gly-Cys ABC transporter, periplasmatic
   ATP [cytoplasm] + Gly-Cys [periplasm] + H2O [cytoplasm] => ADP [cytoplasm] + Gly-Cys [cytoplasm] + H+ [cytoplasm] + phosphate [cytoplasm]

147. Glycerol diffusion extracellular to periplasm
   Glycerol [extracellular] <=> Glycerol [periplasm]

148. Glycerol Transport via Channel, periplasmatic
   Glycerol [cytoplasm] <=> Glycerol [periplasm]

149. Glycyl-L-glutamine diffusion extracellular to periplasm
   Glycyl-L-glutamine [extracellular] <=> Glycyl-L-glutamine [periplasm]

150. Glycyl-L-glutamine transport via ABC system, periplasmatic
   ATP [cytoplasm] + Glycyl-L-glutamine [periplasm] + H2O [cytoplasm] => ADP [cytoplasm] + Glycyl-L-glutamine [cytoplasm] + H+ [cytoplasm] + phosphate [cytoplasm]

151. Glycyl-L-glutamate diffusion extracellular to periplasm
   Glycyl-L-glutamate [extracellular] <=> Glycyl-L-glutamate [periplasm]

152. Glycyl-L-glutamate transport via ABC system, periplasmatic
   ATP [cytoplasm] + Glycyl-L-glutamate [periplasm] + H2O [cytoplasm] => ADP [cytoplasm] + Glycyl-L-glutamate [cytoplasm] + H+ [cytoplasm] + phosphate [cytoplasm]